A KEGG organism pathway
Organism: Flavobacterium sp. WV_118_3 (Prokaryotes > Bacteria > Bacteroidota > Flavobacterium)
Genes are placed on KEGG's reference pathway by orthology. The organism may not use every step.
Only part of this genome's gene assignments is listed here. (part 1 of 2)

Reaction sequence 1
1) Pyruvate <=> (S)-2-Acetolactate. (S)-2-Acetolactate + CO2 <=> 2 Pyruvate (R00226, EC 2.2.1.6). Catalysed by acetolactate synthase I/II/III large subunit: ilvB (ABFU83_07905); acetolactate synthase I/III small subunit: ilvN (ABFU83_07900).
2) (S)-2-Acetolactate <=> 3-Hydroxy-3-methyl-2-oxobutanoic acid (R05071, EC 1.1.1.86). Catalysed by ketol-acid reductoisomerase: ilvC (ABFU83_07895).
3) 3-Hydroxy-3-methyl-2-oxobutanoic acid <=> (R)-2,3-Dihydroxy-3-methylbutanoate. (R)-2,3-Dihydroxy-3-methylbutanoate + NADP+ <=> 3-Hydroxy-3-methyl-2-oxobutanoic acid + NADPH + H+ (R04440, EC 1.1.1.86). Catalysed by ketol-acid reductoisomerase: ilvC.
- Alternative to steps 2-3: (S)-2-Acetolactate => (R)-2,3-Dihydroxy-3-methylbutanoate. (R)-2,3-Dihydroxy-3-methylbutanoate + NADP+ <=> (S)-2-Acetolactate + NADPH + H+ (R04439, EC 1.1.1.86). Catalysed by ketol-acid reductoisomerase: ilvC.
4) (R)-2,3-Dihydroxy-3-methylbutanoate <=> 3-Methyl-2-oxobutanoic acid. (R)-2,3-Dihydroxy-3-methylbutanoate <=> 3-Methyl-2-oxobutanoic acid + H2O (R04441, EC 4.2.1.9). Catalysed by dihydroxy-acid dehydratase: ilvD (ABFU83_07910).
5) 3-Methyl-2-oxobutanoic acid <=> L-Valine. L-Valine + 2-Oxoglutarate <=> 3-Methyl-2-oxobutanoic acid + L-Glutamate (R01214, EC 2.6.1.42). Catalysed by branched-chain amino acid aminotransferase: ABFU83_07915, ABFU83_11225.
6) New starting compound: 2-Oxobutanoate <=> (S)-2-Aceto-2-hydroxybutanoate. Pyruvate + 2-Oxobutanoate <=> (S)-2-Aceto-2-hydroxybutanoate + CO2 (R08648, EC 2.2.1.6). Catalysed by acetolactate synthase I/II/III large subunit: ilvB; acetolactate synthase I/III small subunit: ilvN.
7) (S)-2-Aceto-2-hydroxybutanoate <=> (R)-3-Hydroxy-3-methyl-2-oxopentanoate (R05069, EC 1.1.1.86). Catalysed by ketol-acid reductoisomerase: ilvC.
8) (R)-3-Hydroxy-3-methyl-2-oxopentanoate <=> (R)-2,3-Dihydroxy-3-methylpentanoate. (R)-2,3-Dihydroxy-3-methylpentanoate + NADP+ <=> (R)-3-Hydroxy-3-methyl-2-oxopentanoate + NADPH + H+ (R05068, EC 1.1.1.86). Catalysed by ketol-acid reductoisomerase: ilvC.
9) (R)-2,3-Dihydroxy-3-methylpentanoate <=> (S)-3-Methyl-2-oxopentanoic acid. (R)-2,3-Dihydroxy-3-methylpentanoate <=> (S)-3-Methyl-2-oxopentanoic acid + H2O (R05070, EC 4.2.1.9). Catalysed by dihydroxy-acid dehydratase: ilvD.
10) (S)-3-Methyl-2-oxopentanoic acid <=> L-Isoleucine. L-Isoleucine + 2-Oxoglutarate <=> (S)-3-Methyl-2-oxopentanoic acid + L-Glutamate (R02199, EC 2.6.1.42). Catalysed by branched-chain amino acid aminotransferase: ABFU83_07915, ABFU83_11225.

Reaction sequence 2
1) 5-Phospho-alpha-D-ribose 1-diphosphate <=> 1-(5-Phospho-D-ribosyl)-ATP. 1-(5-Phospho-D-ribosyl)-ATP + Diphosphate <=> ATP + 5-Phospho-alpha-D-ribose 1-diphosphate (R01071, EC 2.4.2.17). Catalysed by ATP phosphoribosyltransferase: hisG (ABFU83_06145).
2) 1-(5-Phospho-D-ribosyl)-ATP <=> Phosphoribosyl-AMP. 1-(5-Phospho-D-ribosyl)-ATP + H2O <=> Phosphoribosyl-AMP + Diphosphate (R04035, EC 3.6.1.31). Catalysed by phosphoribosyl-AMP cyclohydrolase / phosphoribosyl-ATP pyrophosphohydrolase: hisIE (ABFU83_06180).
3) Phosphoribosyl-AMP <=> 5-(5-Phospho-D-ribosylaminoformimino)-1-(5-phosphoribosyl)-imidazole-4-carboxamide. Phosphoribosyl-AMP + H2O <=> 5-(5-Phospho-D-ribosylaminoformimino)-1-(5-phosphoribosyl)-imidazole-4-carboxamide (R04037, EC 3.5.4.19). Catalysed by phosphoribosyl-AMP cyclohydrolase / phosphoribosyl-ATP pyrophosphohydrolase: hisIE.
4) 5-(5-Phospho-D-ribosylaminoformimino)-1-(5-phosphoribosyl)-imidazole-4-carboxamide <=> N-(5'-Phospho-D-1'-ribulosylformimino)-5-amino-1-(5''-phospho-D-ribosyl)-4-imidazolecarboxamide (R04640, EC 5.3.1.16). Catalysed by phosphoribosylformimino-5-aminoimidazole carboxamide ribotide isomerase: hisA (ABFU83_06170).
5) N-(5'-Phospho-D-1'-ribulosylformimino)-5-amino-1-(5''-phospho-D-ribosyl)-4-imidazolecarboxamide <=> D-erythro-1-(Imidazol-4-yl)glycerol 3-phosphate. N-(5'-Phospho-D-1'-ribulosylformimino)-5-amino-1-(5''-phospho-D-ribosyl)-4-imidazolecarboxamide + L-Glutamine <=> D-erythro-1-(Imidazol-4-yl)glycerol 3-phosphate + 1-(5'-Phosphoribosyl)-5-amino-4-imidazolecarboxamide + L-Glutamate (R04558, EC 4.3.2.10). Catalysed by imidazole glycerol-phosphate synthase subunit HisF: hisF (ABFU83_06175); imidazole glycerol-phosphate synthase subunit HisH: hisH (ABFU83_06165).
6) D-erythro-1-(Imidazol-4-yl)glycerol 3-phosphate <=> 3-(Imidazol-4-yl)-2-oxopropyl phosphate. D-erythro-1-(Imidazol-4-yl)glycerol 3-phosphate <=> 3-(Imidazol-4-yl)-2-oxopropyl phosphate + H2O (R03457, EC 4.2.1.19). Catalysed by imidazoleglycerol-phosphate dehydratase / histidinol-phosphatase: hisB (ABFU83_06160).
7) 3-(Imidazol-4-yl)-2-oxopropyl phosphate <=> L-Histidinol phosphate. L-Histidinol phosphate + 2-Oxoglutarate <=> 3-(Imidazol-4-yl)-2-oxopropyl phosphate + L-Glutamate (R03243, EC 2.6.1.9). Catalysed by histidinol-phosphate aminotransferase: hisC (ABFU83_06155).
8) L-Histidinol phosphate <=> L-Histidinol. L-Histidinol phosphate + H2O <=> L-Histidinol + Orthophosphate (R03013, EC 3.1.3.15). Catalysed by imidazoleglycerol-phosphate dehydratase / histidinol-phosphatase: hisB.
9) L-Histidinol <=> L-Histidinal. L-Histidinol + NAD+ <=> L-Histidinal + NADH + H+ (R03012, EC 1.1.1.23). Catalysed by histidinol dehydrogenase: hisD (ABFU83_06150).
10) L-Histidinal <=> L-Histidine. L-Histidinal + H2O + NAD+ <=> L-Histidine + NADH + H+ (R01163, EC 1.1.1.23). Catalysed by histidinol dehydrogenase: hisD.

Reaction sequence 3 (genes listed for only part of it)
1) L-Glutamate <=> L-Glutamyl-tRNA(Glu). tRNA(Glu) + L-Glutamate + ATP <=> L-Glutamyl-tRNA(Glu) + Diphosphate + AMP (R05578, EC 6.1.1.17). Catalysed by glutamyl-tRNA synthetase: gltX (ABFU83_15325).
2) L-Glutamyl-tRNA(Glu) <=> (S)-4-Amino-5-oxopentanoate. L-Glutamyl-tRNA(Glu) + NADPH + H+ <=> (S)-4-Amino-5-oxopentanoate + tRNA(Glu) + NADP+ (R04109, EC 1.2.1.70). Catalysed by glutamyl-tRNA reductase: hemA (ABFU83_14560).
3) (S)-4-Amino-5-oxopentanoate <=> 5-Aminolevulinate. 5-Aminolevulinate <=> (S)-4-Amino-5-oxopentanoate (R02272, EC 5.4.3.8). Catalysed by glutamate-1-semialdehyde 2,1-aminomutase: hemL (ABFU83_11860).
4) 5-Aminolevulinate <=> Porphobilinogen. 2 5-Aminolevulinate <=> Porphobilinogen + 2 H2O (R00036, EC 4.2.1.24). Catalysed by porphobilinogen synthase: hemB (ABFU83_14825).
5) Porphobilinogen <=> Hydroxymethylbilane. 4 Porphobilinogen + H2O <=> Hydroxymethylbilane + 4 Ammonia (R00084, EC 2.5.1.61). Catalysed by hydroxymethylbilane synthase: hemC (ABFU83_14565).
6) Hydroxymethylbilane <=> Uroporphyrinogen III. Reaction R03165.
7) Uroporphyrinogen III <=> Coproporphyrinogen III. Uroporphyrinogen III <=> Coproporphyrinogen III + 4 CO2 (R03197, EC 4.1.1.37). Catalysed by uroporphyrinogen decarboxylase: hemE (ABFU83_14580).
8) Coproporphyrinogen III <=> Protoporphyrinogen IX. Coproporphyrinogen III + Oxygen <=> Protoporphyrinogen IX + 2 CO2 + 2 H2O (R03220, EC 1.3.3.3). Catalysed by coproporphyrinogen III oxidase: hemF (ABFU83_14590). Alternatively: Coproporphyrinogen III + 2 S-Adenosyl-L-methionine <=> Protoporphyrinogen IX + 2 CO2 + 2 L-Methionine + 2 5'-Deoxyadenosine (R06895, EC 1.3.98.3). Catalysed by oxygen-independent coproporphyrinogen III oxidase: hemN (ABFU83_05020).
9) Protoporphyrinogen IX => Protoporphyrin. Reaction R03222 or R09489 or R12605.
10) Protoporphyrin <=> Heme. Protoporphyrin + Fe2+ <=> Heme + 2 H+ (R00310, EC 4.98.1.1). Catalysed by protoporphyrin/coproporphyrin ferrochelatase: hemH (ABFU83_14550).

Reaction sequence 4 (genes listed for only part of it)
1) L-Aspartate <=> 4-Phospho-L-aspartate. ATP + L-Aspartate <=> ADP + 4-Phospho-L-aspartate (R00480, EC 2.7.2.4). Catalysed by bifunctional aspartokinase / homoserine dehydrogenase 1: thrA (ABFU83_00205), thrA (ABFU83_05430).
2) 4-Phospho-L-aspartate <=> L-Aspartate 4-semialdehyde. Reaction R02291.
3) L-Aspartate 4-semialdehyde <=> (2S,4S)-4-Hydroxy-2,3,4,5-tetrahydrodipicolinate. L-Aspartate 4-semialdehyde + Pyruvate <=> (2S,4S)-4-Hydroxy-2,3,4,5-tetrahydrodipicolinate + H2O (R10147, EC 4.3.3.7). Catalysed by 4-hydroxy-tetrahydrodipicolinate synthase: dapA (ABFU83_10240).
4) (2S,4S)-4-Hydroxy-2,3,4,5-tetrahydrodipicolinate <=> 2,3,4,5-Tetrahydrodipicolinate. 2,3,4,5-Tetrahydrodipicolinate + NAD+ + H2O <=> (2S,4S)-4-Hydroxy-2,3,4,5-tetrahydrodipicolinate + NADH + H+ (R04198, EC 1.17.1.8). Catalysed by 4-hydroxy-tetrahydrodipicolinate reductase: dapB (ABFU83_01905), dapB (ABFU83_09410). Alternatively: 2,3,4,5-Tetrahydrodipicolinate + NADP+ + H2O <=> (2S,4S)-4-Hydroxy-2,3,4,5-tetrahydrodipicolinate + NADPH + H+ (R04199, EC 1.17.1.8). Catalysed by 4-hydroxy-tetrahydrodipicolinate reductase: dapB.
5) 2,3,4,5-Tetrahydrodipicolinate <=> LL-2,6-Diaminoheptanedioate. Reaction R07613.
6) LL-2,6-Diaminoheptanedioate <=> meso-2,6-Diaminoheptanedioate (R02735, EC 5.1.1.7). Catalysed by diaminopimelate epimerase: dapF (ABFU83_11555).
7) meso-2,6-Diaminoheptanedioate <=> L-Lysine. meso-2,6-Diaminoheptanedioate <=> L-Lysine + CO2 (R00451, EC 4.1.1.20). Catalysed by diaminopimelate decarboxylase: lysA (ABFU83_09725).

Reaction sequence 5 (genes listed for only part of it)
1) L-Valine <=> 3-Methyl-2-oxobutanoic acid. Reaction R01214 (ABFU83_07915, ABFU83_11225), as in step 5 of reaction sequence 1.
2) 3-Methyl-2-oxobutanoic acid <=> 2-Dehydropantoate. 5,10-Methylenetetrahydrofolate + 3-Methyl-2-oxobutanoic acid + H2O <=> Tetrahydrofolate + 2-Dehydropantoate (R01226, EC 2.1.2.11). Catalysed by 3-methyl-2-oxobutanoate hydroxymethyltransferase: panB (ABFU83_07645).
3) 2-Dehydropantoate <=> (R)-Pantoate. Reaction R02472.
4) New starting compound: L-Aspartate <=> beta-Alanine. L-Aspartate <=> beta-Alanine + CO2 (R00489, EC 4.1.1.11). Catalysed by aspartate 1-decarboxylase: panD (ABFU83_16055).
5) (R)-Pantoate + beta-Alanine <=> Pantothenate. ATP + (R)-Pantoate + beta-Alanine <=> AMP + Diphosphate + Pantothenate (R02473, EC 6.3.2.1). Catalysed by pantoate--beta-alanine ligase: panC (ABFU83_16060).

Reaction sequence 6
1) D-Glucose 1-phosphate <=> dTDP-glucose. dTTP + D-Glucose 1-phosphate <=> Diphosphate + dTDP-glucose (R02328, EC 2.7.7.24). Catalysed by glucose-1-phosphate thymidylyltransferase: ABFU83_14955.
2) dTDP-glucose <=> dTDP-4-oxo-6-deoxy-D-glucose. dTDP-glucose <=> dTDP-4-oxo-6-deoxy-D-glucose + H2O (R06513, EC 4.2.1.46). Catalysed by dTDP-glucose 4,6-dehydratase: rfbB (ABFU83_15175).
3) dTDP-4-oxo-6-deoxy-D-glucose <=> dTDP-4-dehydro-beta-L-rhamnose (R06514, EC 5.1.3.13). Catalysed by dTDP-4-dehydrorhamnose 3,5-epimerase: rfbC (ABFU83_15165).
4) dTDP-4-dehydro-beta-L-rhamnose <=> dTDP-L-rhamnose. dTDP-L-rhamnose + NADP+ <=> dTDP-4-dehydro-beta-L-rhamnose + NADPH + H+ (R02777, EC 1.1.1.133). Catalysed by dTDP-4-dehydrorhamnose reductase: rfbD (ABFU83_15160).

Reaction sequence 7
1) L-Serine <=> O-Acetyl-L-serine. L-Serine + Acetyl-CoA <=> O-Acetyl-L-serine + CoA (R00586, EC 2.3.1.30). Catalysed by serine O-acetyltransferase: epsC (ABFU83_04695).
2) O-Acetyl-L-serine + Hydrogen sulfide <=> L-Cysteine. O-Acetyl-L-serine + Hydrogen sulfide <=> L-Cysteine + Acetate (R00897, EC 2.5.1.47). Catalysed by cysteine synthase: cysK (ABFU83_04700).

Reaction sequence 8 (genes listed for only part of it)
1) L-Glutamyl-tRNA(Glu) <=> (S)-4-Amino-5-oxopentanoate. Reaction R04109 (hemA), as in step 2 of reaction sequence 3.
2) (S)-4-Amino-5-oxopentanoate <=> 5-Aminolevulinate. Reaction R02272 (hemL), as in step 3 of reaction sequence 3.
3) 5-Aminolevulinate <=> Porphobilinogen. Reaction R00036 (hemB), as in step 4 of reaction sequence 3.
4) Porphobilinogen <=> Hydroxymethylbilane. Reaction R00084 (hemC), as in step 5 of reaction sequence 3.
5) Hydroxymethylbilane <=> Uroporphyrinogen III. Reaction R03165.
6) Uroporphyrinogen III <=> Precorrin 2. 2 S-Adenosyl-L-methionine + Uroporphyrinogen III <=> 2 S-Adenosyl-L-homocysteine + Precorrin 2 (R03194, EC 2.1.1.107). Catalysed by uroporphyrin-III C-methyltransferase / precorrin-2 dehydrogenase / sirohydrochlorin ferrochelatase: cobA (ABFU83_04705).
7) Precorrin 2 <=> Sirohydrochlorin. Precorrin 2 + NAD+ <=> Sirohydrochlorin + NADH + H+ (R03947, EC 1.3.1.76). Catalysed by uroporphyrin-III C-methyltransferase / precorrin-2 dehydrogenase / sirohydrochlorin ferrochelatase: cobA.
8) Sirohydrochlorin <=> Siroheme. Siroheme + 2 H+ <=> Fe2+ + Sirohydrochlorin (R02864, EC 4.99.1.4). Catalysed by uroporphyrin-III C-methyltransferase / precorrin-2 dehydrogenase / sirohydrochlorin ferrochelatase: cobA.

Reaction sequence 9 (genes listed for only part of it)
1) L-Aspartate <=> 4-Phospho-L-aspartate. Reaction R00480 (thrA), as in step 1 of reaction sequence 4.
2) 4-Phospho-L-aspartate <=> L-Aspartate 4-semialdehyde. Reaction R02291.
3) L-Aspartate 4-semialdehyde <=> L-Homoserine. L-Homoserine + NAD+ <=> L-Aspartate 4-semialdehyde + NADH + H+ (R01773, EC 1.1.1.3). Catalysed by bifunctional aspartokinase / homoserine dehydrogenase 1: thrA. Alternatively: L-Homoserine + NADP+ <=> L-Aspartate 4-semialdehyde + NADPH + H+ (R01775, EC 1.1.1.3). Catalysed by bifunctional aspartokinase / homoserine dehydrogenase 1: thrA.
4) L-Homoserine <=> O-Phospho-L-homoserine. Reaction R01771.
5) O-Phospho-L-homoserine <=> L-Threonine. O-Phospho-L-homoserine + H2O <=> L-Threonine + Orthophosphate (R01466, EC 4.2.3.1). Catalysed by threonine synthase: thrC (ABFU83_05420).

Further reactions
- Geranylgeranyl diphosphate <=> Prephytoene diphosphate. 2 Geranylgeranyl diphosphate <=> Diphosphate + Prephytoene diphosphate (R02065, EC 2.5.1.32). Catalysed by 15-cis-phytoene synthase: ABFU83_17630.
- Prephytoene diphosphate <=> 15-cis-Phytoene. Prephytoene diphosphate <=> Diphosphate + 15-cis-Phytoene (R04218, EC 2.5.1.32). Catalysed by 15-cis-phytoene synthase: ABFU83_17630.
- (S)-3-Hydroxy-3-methylglutaryl-CoA <=> (R)-Mevalonate. (R)-Mevalonate + CoA + 2 NAD+ <=> (S)-3-Hydroxy-3-methylglutaryl-CoA + 2 NADH + 2 H+ (R02081, EC 1.1.1.88). Catalysed by hydroxymethylglutaryl-CoA reductase: ABFU83_12845.
- Isopentenyl diphosphate <=> Dimethylallyl diphosphate (R01123, EC 5.3.3.2). Catalysed by isopentenyl-diphosphate Delta-isomerase: idi (ABFU83_01520).
- Isochorismate <=> 2-Succinyl-5-enolpyruvyl-6-hydroxy-3-cyclohexene-1-carboxylate. Isochorismate + 2-Oxoglutarate <=> 2-Succinyl-5-enolpyruvyl-6-hydroxy-3-cyclohexene-1-carboxylate + CO2 (R08165, EC 2.2.1.9). Catalysed by 2-succinyl-5-enolpyruvyl-6-hydroxy-3-cyclohexene-1-carboxylate synthase: menD (ABFU83_06900).
- 2-Succinylbenzoate <=> 2-Succinylbenzoyl-CoA. ATP + 2-Succinylbenzoate + CoA <=> AMP + Diphosphate + 2-Succinylbenzoyl-CoA (R04030, EC 6.2.1.26). Catalysed by o-succinylbenzoate---CoA ligase: ABFU83_08645.
- 2-Succinylbenzoyl-CoA <=> 1,4-Dihydroxy-2-naphthoyl-CoA. 2-Succinylbenzoyl-CoA <=> 1,4-Dihydroxy-2-naphthoyl-CoA + H2O (R07263, EC 4.1.3.36). Catalysed by naphthoate synthase: ABFU83_06835.
- Glycine <=> L-Serine. 5,10-Methylenetetrahydrofolate + Glycine + H2O <=> Tetrahydrofolate + L-Serine (R00945, EC 2.1.2.1). Catalysed by glycine hydroxymethyltransferase: glyA (ABFU83_08405).
- Glycine <=> Ammonia. Glycine + Tetrahydrofolate + NAD+ <=> 5,10-Methylenetetrahydrofolate + Ammonia + CO2 + NADH + H+ (R01221, EC 1.4.1.27). Catalysed by glycine cleavage system P protein (glycine dehydrogenase): gcvP (ABFU83_00805); dihydrolipoyl dehydrogenase: lpdA (ABFU83_05745), lpdA (ABFU83_08360); glycine cleavage system T protein (aminomethyltransferase): gcvT (ABFU83_05415); glycine cleavage system H protein: gcvH (ABFU83_17050).
- GTP <=> 2,5-Diamino-6-(5-phospho-D-ribosylamino)pyrimidin-4(3H)-one. GTP + 4 H2O <=> Formate + 2,5-Diamino-6-(5-phospho-D-ribosylamino)pyrimidin-4(3H)-one + 2 Orthophosphate (R00425, EC 3.5.4.25). Catalysed by 3,4-dihydroxy 2-butanone 4-phosphate synthase / GTP cyclohydrolase II: ribB (ABFU83_08790).
- 2,5-Diamino-6-(5-phospho-D-ribosylamino)pyrimidin-4(3H)-one <=> 5-Amino-6-(5'-phosphoribosylamino)uracil. 2,5-Diamino-6-(5-phospho-D-ribosylamino)pyrimidin-4(3H)-one + H2O <=> 5-Amino-6-(5'-phosphoribosylamino)uracil + Ammonia (R03459, EC 3.5.4.26). Catalysed by diaminohydroxyphosphoribosylaminopyrimidine deaminase / 5-amino-6-(5-phosphoribosylamino)uracil reductase: ribD (ABFU83_11505).
- 5-Amino-6-(5'-phosphoribosylamino)uracil <=> 5-Amino-6-(5'-phospho-D-ribitylamino)uracil. 5-Amino-6-(5'-phospho-D-ribitylamino)uracil + NADP+ <=> 5-Amino-6-(5'-phosphoribosylamino)uracil + NADPH + H+ (R03458, EC 1.1.1.193). Catalysed by diaminohydroxyphosphoribosylaminopyrimidine deaminase / 5-amino-6-(5-phosphoribosylamino)uracil reductase: ribD.
- D-Ribulose 5-phosphate <=> L-3,4-Dihydroxybutan-2-one 4-phosphate. D-Ribulose 5-phosphate <=> L-3,4-Dihydroxybutan-2-one 4-phosphate + Formate (R07281, EC 4.1.99.12). Catalysed by 3,4-dihydroxy 2-butanone 4-phosphate synthase / GTP cyclohydrolase II: ribB.
- 5-Amino-6-(1-D-ribitylamino)uracil + L-3,4-Dihydroxybutan-2-one 4-phosphate <=> 6,7-Dimethyl-8-(D-ribityl)lumazine. 5-Amino-6-(1-D-ribitylamino)uracil + L-3,4-Dihydroxybutan-2-one 4-phosphate <=> 6,7-Dimethyl-8-(D-ribityl)lumazine + 2 H2O + Orthophosphate (R04457, EC 2.5.1.78). Catalysed by 6,7-dimethyl-8-ribityllumazine synthase: ribH (ABFU83_01870).
- Demethylmenaquinol <=> Menaquinol. Demethylmenaquinol + S-Adenosyl-L-methionine <=> Menaquinol + S-Adenosyl-L-homocysteine (R09736, EC 2.1.1.163). Catalysed by demethylmenaquinone methyltransferase / 2-methoxy-6-polyprenyl-1,4-benzoquinol methylase: ubiE (ABFU83_00075).
- 2-Methoxy-6-all-trans-polyprenyl-1,4-benzoquinol <=> 5-Methoxy-2-methyl-3-(all-trans-polyprenyl)benzene-1,4-diol. S-Adenosyl-L-methionine + 2-Methoxy-6-all-trans-polyprenyl-1,4-benzoquinol <=> S-Adenosyl-L-homocysteine + 5-Methoxy-2-methyl-3-(all-trans-polyprenyl)benzene-1,4-diol (R09737, EC 2.1.1.201). Catalysed by demethylmenaquinone methyltransferase / 2-methoxy-6-polyprenyl-1,4-benzoquinol methylase: ubiE.
- 3,4-Dihydroxy-L-phenylalanine <=> 4,5-seco-Dopa. 3,4-Dihydroxy-L-phenylalanine + Oxygen <=> 4,5-seco-Dopa (R08836, EC 1.13.11.-). Catalysed by 4,5-DOPA dioxygenase extradiol: ygiD (ABFU83_06850).
- D-Mannose 6-phosphate <=> D-Mannose 1-phosphate (R01818, EC 5.4.2.8). Catalysed by phosphomannomutase: glmM (ABFU83_04815).

The pathway described above: Biosynthesis of secondary metabolites - Flavobacterium sp. WV_118_3
KEGG pathway flr01110
Class: Pathway map
